Porphyrin and chlorophyll metabolism in Leuconostoc mesenteroides
Subsystem of Leuconostoc mesenteroides strain LK-151 (Tjmoutinho/Lactobacillus), a genome-scale metabolic model of Leuconostoc mesenteroides. It holds 17 reactions and 4 genes.
The model file names no subsystems; reactions are grouped by the subsystem or pathway that their identifiers have in BiGG, VMH, KEGG or MetaCyc, so a group may be only a fragment of its pathway.

1. L-Glutamate:tRNA(Glu) ligase (AMP-forming) (rxn06937_c), EC 6.1.1.17, 6.1.1.24
   ATP + L-Glutamate + tRNA-Glu → PPi + AMP + H+ + L-Glutamyl-tRNA-Glu  (cytosol)
   Genes: 1245__SBML_DOT0SBML_DOT__peg_._378

2. precorrin-8X methylmutase (rxn04052_c), EC 5.4.1.2, 5.4.99.60
   2 H+ + Cobalt-precorrin 8 ⇌ Cobyrinate  (cytosol)
   Genes: 1245__SBML_DOT0SBML_DOT__peg_._797

3. Precorrin 8X 11,12-methylmutase (rxn03512_c), EC 5.4.1.2, 5.4.99.61
   3 H+ + Precorrin 8 ⇌ Hydrogenobyrinate  (cytosol)
   Genes: 1245__SBML_DOT0SBML_DOT__peg_._797

4. protoheme ferro-lyase (protoporphyrin-forming) (rxn00224_c), EC 4.99.1.1
   Protoporphyrin + Fe2+ ⇌ Heme + 2 H+  (cytosol)
   Genes: 1245__SBML_DOT0SBML_DOT__peg_._604

5. Protoporphyrinogen-IX:oxygen oxidoreductase (rxn02304_c), EC 1.3.3.4
   6 H2O + 2 Protoporphyrin → 3 O2 + 2 ProtoporphyrinogenIX  (cytosol)

6. Coproporphyrinogen:oxygen oxidoreductase(decarboxylating) (rxn02303_c), EC 1.3.3.3
   2 H2O + 2 CO2 + ProtoporphyrinogenIX → O2 + 2 H+ + CoproporphyrinogenIII  (cytosol)

7. Uroporphyrinogen-III carboxy-lyase (rxn02288_c), EC 4.1.1.37
   4 CO2 + CoproporphyrinogenIII → 4 H+ + UroporphyrinogenIII  (cytosol)

8. S-Adenosyl-L-methionine:uroporphyrin-III C-methyltransferase (rxn02287_c), EC 2.1.1.107
   2 S-Adenosyl-L-methionine + UroporphyrinogenIII → 2 S-Adenosyl-homocysteine + H+ + Precorrin 2  (cytosol)

9. S-Adenosyl-L-methionine:uroporphyrin-III C-methyltransferase (rxn02774_c), EC 1.3.1.76
   NAD + Precorrin 2 → NADH + 2 H+ + Sirohydrochlorin  (cytosol)

10. S-Adenosyl-L-methionine:uroporphyrin-III C-methyltransferase (rxn02056_c), EC 4.99.1.4
   Sirohydrochlorin + Fe2+ → 2 H+ + Siroheme  (cytosol)

11. ATP:cobinamide Cobeta-adenosyltransferase (rxn05029_c), EC 2.5.1.17
   ATP + H+ + Cobinamide → Triphosphate + Adenosyl cobinamide  (cytosol)

12. Adenosyl cobinamide kinase (rxn03536_c), EC 2.7.1.156
   ATP + Adenosyl cobinamide ⇌ ADP + H+ + Adenosyl cobinamide phosphate  (cytosol)
   Genes: 1245__SBML_DOT0SBML_DOT__peg_._1058

13. rxn04413 (rxn04413_c), EC 2.7.1.156
   GTP + Adenosyl cobinamide ⇌ GDP + H+ + Adenosyl cobinamide phosphate  (cytosol)
   Genes: 1245__SBML_DOT0SBML_DOT__peg_._1058

14. Adenosyl cobinamide phosphate guanyltransferase (rxn03537_c), EC 2.7.7.62
   GTP + Adenosyl cobinamide phosphate → PPi + H+ + Adenosylcobinamide-GDP  (cytosol)

15. Adenosylcobalamin 5'-phosphate synthase (rxn03538_c), EC 2.7.8.26
   alpha-Ribazole + Adenosylcobinamide-GDP → H+ + GMP + Calomide  (cytosol)

16. Nicotinate-nucleotide:dimethylbenzimidazole phospho-D-ribosyltransferase (rxn02897_c), EC 2.4.2.21
   Nicotinate ribonucleotide + Dimethylbenzimidazole → H+ + Niacin + alpha-Ribazole 5'-phosphate  (cytosol)

17. alpha-ribazole 5-phosphate phosphatase (rxn03150_c), EC 3.1.3.73
   H2O + alpha-Ribazole 5'-phosphate → Phosphate + alpha-Ribazole  (cytosol)

Genes: 1245__SBML_DOT0SBML_DOT__peg_._378, 1245__SBML_DOT0SBML_DOT__peg_._1058, 1245__SBML_DOT0SBML_DOT__peg_._797, 1245__SBML_DOT0SBML_DOT__peg_._604